EMBL GEMs Inquilinus limosus DSM 16000: Nucleotide Salvage Pathway
Organism: Inquilinus limosus DSM 16000
101 reactions and 83 genes.
The model file names no subsystems; reactions are grouped by the subsystem or pathway that their identifiers have in BiGG, VMH, KEGG or MetaCyc, so a group may be only a fragment of its pathway.

1. 2',3'-cyclic-nucleotide phosphodiesterase (UMP) (periplasm) (23PDE2pp), EC 3.1.4.16
   2',3'-Cyclic UMP + H2O => 3'-UMP + H+  (periplasm)
   Genes: WP_026868625.1

2. 3'-nucleotidase (UMP) (periplasm) (3NTD2pp), EC 3.1.3.6
   3'-UMP + H2O => Phosphate + Uridine  (periplasm)
   Genes: WP_026868625.1

3. 2',3'-cyclic-nucleotide phosphodiesterase (CMP) (periplasm) (23PDE4pp), EC 3.1.4.16
   2',3'-Cyclic CMP + H2O => 3'-cmp + H+  (periplasm)
   Genes: WP_026868625.1

4. 3'-nucleotidase (CMP) (periplasm) (3NTD4pp), EC 3.1.3.6
   3'-cmp + H2O => Cytidine + Phosphate  (periplasm)
   Genes: WP_026868625.1

5. 2',3'-cyclic-nucleotide phosphodiesterase (AMP) (periplasm) (23PDE7pp), EC 3.1.4.16
   2',3'-Cyclic AMP + H2O => 3'-AMP + H+  (periplasm)
   Genes: WP_026868625.1

6. 3'-nucleotidase (AMP) (periplasm) (3NTD7pp), EC 3.1.3.6
   3'-AMP + H2O => Adenosine + Phosphate  (periplasm)
   Genes: WP_026868625.1

7. 2',3'-cyclic-nucleotide phosphodiesterase (GMP) (periplasm) (23PDE9pp), EC 3.1.4.16
   2',3'-Cyclic GMP + H2O => 3'-GMP + H+  (periplasm)
   Genes: WP_026868625.1

8. 3'-nucleotidase (GMP) (periplasm) (3NTD9pp), EC 3.1.3.6
   3'-GMP + H2O => Guanosine + Phosphate  (periplasm)
   Genes: WP_026868625.1

9. Adenylate kinase (ADK1), EC 2.7.4.3
   AMP + ATP <=> 2 ADP  (cytosol)
   Genes: WP_026873836.1

10. Adentylate kinase (GTP) (ADK3), EC 2.7.4.4
   AMP + GTP <=> ADP + GDP  (cytosol)
   Genes: WP_026873836.1

11. Adentylate kinase (ITP) (ADK4)
   AMP + ITP <=> ADP + IDP  (cytosol)
   Genes: WP_026873836.1

12. Adenylate cyclase (ADNCYC), EC 4.6.1.1
   ATP => CAMP + Diphosphate  (cytosol)
   Genes: WP_026869518.1 or WP_026870005.1 or WP_026871327.1 or WP_026872538.1 or WP_051248487.1 or WP_051249145.1

13. 3',5'-cyclic-nucleotide phosphodiesterase (PDE1), EC 3.1.4.53
   CAMP + H2O => AMP + H+  (cytosol)
   Genes: WP_026869324.1 or WP_051247775.1 or WP_081689121.1

14. ADPribose diphosphatase (ADPRDP), EC 3.6.1.13
   ADPribose + H2O => AMP + 2 H+ + Alpha-D-Ribose 5-phosphate  (cytosol)
   Genes: WP_026870216.1 or WP_026871261.1 or WP_026872174.1 or WP_034850388.1 or WP_081688561.1

15. AMP nucleosidase (AMPN), EC 3.2.2.4
   AMP + H2O => Adenine + Alpha-D-Ribose 5-phosphate  (cytosol)
   Genes: WP_026868452.1

16. Adenine deaminase (ADD), EC 3.5.4.2
   Adenine + H+ + H2O => Hypoxanthine + Ammonium  (cytosol)
   Genes: WP_026873327.1 or WP_026873588.1

17. Hypoxanthine dehydrogenase (HXAND), EC 1.17.1.4
   H2O + Hypoxanthine + NAD+ => H+ + NADH + Xanthine  (cytosol)
   Genes: WP_026869242.1 or WP_026870666.1 or WP_026870668.1 or WP_026870732.1 or (WP_026870828.1 and WP_026870829.1) or (WP_026869243.1 and WP_026869372.1 and WP_026872120.1)

18. Purine-nucleoside phosphorylase (Xanthosine) (PUNP7), EC 2.4.2.1
   Phosphate + Xanthosine <=> Alpha-D-Ribose 1-phosphate + Xanthine  (cytosol)
   Genes: WP_026872354.1

19. Purine-nucleoside phosphorylase (Adenosine) (PUNP1), EC 2.4.2.1
   Adenosine + Phosphate <=> Adenine + Alpha-D-Ribose 1-phosphate  (cytosol)
   Genes: WP_026872354.1 or WP_051248286.1

20. Adenine phosphoribosyltransferase (ADPT), EC 2.4.2.8
   Adenine + 5-Phospho-alpha-D-ribose 1-diphosphate => AMP + Diphosphate  (cytosol)
   Genes: WP_026873996.1 or WP_051249286.1

21. Purine-nucleoside phosphorylase (Deoxyadenosine) (PUNP2), EC 2.4.2.1
   Deoxyadenosine + Phosphate <=> 2-Deoxy-D-ribose 1-phosphate + Adenine  (cytosol)
   Genes: WP_026872354.1

22. Deoxyuridine phosphorylase (DURIPP), EC 2.4.2.4
   Deoxyuridine + Phosphate <=> 2-Deoxy-D-ribose 1-phosphate + Uracil  (cytosol)
   Genes: WP_026871828.1

23. Purine-nucleoside phosphorylase (Deoxyguanosine) (PUNP4), EC 2.4.2.4
   Deoxyguanosine + Phosphate <=> 2-Deoxy-D-ribose 1-phosphate + Guanine  (cytosol)
   Genes: WP_026872354.1

24. Purine-nucleoside phosphorylase (Deoxyinosine) (PUNP6), EC 2.4.2.4
   Deoxyinosine + Phosphate <=> 2-Deoxy-D-ribose 1-phosphate + Hypoxanthine  (cytosol)
   Genes: WP_026872354.1

25. Thymidine phosphorylase (TMDPP), EC 2.4.2.4
   Phosphate + Thymidine <=> 2-Deoxy-D-ribose 1-phosphate + Thymine  (cytosol)
   Genes: WP_026871828.1

26. Hypoxanthine phosphoribosyltransferase (Hypoxanthine) (HXPRT), EC 2.4.2.8
   Hypoxanthine + 5-Phospho-alpha-D-ribose 1-diphosphate => IMP + Diphosphate  (cytosol)
   Genes: WP_026869175.1

27. Purine-nucleoside phosphorylase (Inosine) (PUNP5), EC 2.4.2.15
   Inosine + Phosphate <=> Hypoxanthine + Alpha-D-Ribose 1-phosphate  (cytosol)
   Genes: WP_026872354.1

28. Purine-nucleoside phosphorylase (Guanosine) (PUNP3), EC 2.4.2.15
   Guanosine + Phosphate <=> Guanine + Alpha-D-Ribose 1-phosphate  (cytosol)
   Genes: WP_026872354.1

29. Guanine deaminase (GUAD), EC 3.5.4.3
   Guanine + H+ + H2O => Ammonium + Xanthine  (cytosol)
   Genes: WP_026870258.1 or WP_026870819.1

30. Xanthine dehydrogenase (XAND), EC 1.17.1.4
   H2O + NAD+ + Xanthine => H+ + NADH + Urate  (cytosol)
   Genes: WP_026869242.1 or WP_026870666.1 or WP_026870668.1 or WP_026870732.1 or (WP_026870828.1 and WP_026870829.1) or (WP_026869243.1 and WP_026869372.1 and WP_026872120.1)

31. Xanthine phosphoribosyltransferase (XPPT), EC 2.4.2.8
   5-Phospho-alpha-D-ribose 1-diphosphate + Xanthine => Diphosphate + Xanthosine 5'-phosphate  (cytosol)
   Genes: WP_026869175.1 or WP_026872858.1

32. 5'-nucleotidase (XMP) (NTD10), EC 3.1.3.5
   H2O + Xanthosine 5'-phosphate => Phosphate + Xanthosine  (cytosol)
   Genes: WP_026868625.1

33. Xanthosine hydrolase (XTSNH), EC 3.2.2.1
   H2O + Xanthosine => D-Ribose + Xanthine  (cytosol)
   Genes: WP_026873521.1

34. Guanine phosphoribosyltransferase (GUAPRT), EC 2.4.2.8
   Guanine + 5-Phospho-alpha-D-ribose 1-diphosphate => GMP + Diphosphate  (cytosol)
   Genes: WP_026869175.1 or WP_026873996.1

35. Guanylate kinase (GMP:ATP) (GK1), EC 2.7.4.8
   ATP + GMP <=> ADP + GDP  (cytosol)
   Genes: WP_026872732.1

36. 5'-nucleotidase (GMP) (NTD9), EC 3.1.3.5
   GMP + H2O => Guanosine + Phosphate  (cytosol)
   Genes: WP_026868625.1

37. Uracil phosphoribosyltransferase (UPPRT), EC 2.4.2.9
   5-Phospho-alpha-D-ribose 1-diphosphate + Uracil => Diphosphate + UMP  (cytosol)
   Genes: WP_026873431.1

38. 5'-nucleotidase (UMP) (NTD2), EC 3.1.3.5
   H2O + UMP => Phosphate + Uridine  (cytosol)
   Genes: WP_026868625.1 or WP_026869041.1 or WP_026869423.1

39. Uridine kinase  ATPUridine (URIK1), EC 2.7.1.48
   ATP + Uridine => ADP + H+ + UMP  (cytosol)
   Genes: WP_026871273.1

40. UMP kinase (UMPK), EC 2.7.4.4
   ATP + UMP <=> ADP + UDP  (cytosol)
   Genes: WP_026871947.1 or WP_026873875.1

41. Uridine kinase (GTP:Uridine) (URIK2), EC 2.7.1.48
   GTP + Uridine => GDP + H+ + UMP  (cytosol)
   Genes: WP_026871273.1

42. Ap4A synthetase (AP4AS), EC 2.7.7
   2 ATP + H+ => P1,P4-Bis(5'-adenosyl) tetraphosphate + Diphosphate  (cytosol)
   Genes: WP_081688628.1

43. Ap4A hydrolase (AP4AH), EC 3.6.1.41
   P1,P4-Bis(5'-adenosyl) tetraphosphate + H2O => 2 ADP + 2 H+  (cytosol)
   Genes: WP_026868752.1

44. Cytosine deaminase (CSND), EC 3.5.4.1
   Cytosine + H+ + H2O => Ammonium + Uracil  (cytosol)
   Genes: WP_026869292.1 or WP_026869414.1 or WP_034853785.1

45. Cytidylate kinase (CMP) (CYTK1), EC 2.7.4.25
   ATP + CMP <=> ADP + CDP  (cytosol)
   Genes: WP_026871947.1 or WP_026873875.1

46. Nucleoside-diphosphate kinase (ATP:CDP) (NDPK3), EC 2.7.4.6
   ATP + CDP <=> ADP + CTP  (cytosol)
   Genes: WP_026872724.1 or WP_051248240.1

47. Nucleoside-triphosphatase (CTP) (NTP5), EC 3.6.1.5
   CTP + H2O => CDP + H+ + Phosphate  (cytosol)
   Genes: WP_081689021.1

48. Ribonucleoside-diphosphate reductase (CDP) (RNDR3), EC 1.17.4.1
   CDP + Reduced thioredoxin => DCDP + H2O + Oxidized thioredoxin  (cytosol)
   Genes: WP_026868468.1 or WP_026869154.1 or WP_026869405.1 or WP_026873604.1 or (WP_026870986.1 and WP_081688847.1)

49. Cytidylate kinase (dCMP) (CYTK2), EC 2.7.4.25
   ATP + DCMP <=> ADP + DCDP  (cytosol)
   Genes: WP_026871947.1 or WP_026873875.1

50. Nucleoside-diphosphate kinase (ATP:dCDP) (NDPK7), EC 2.7.4.6
   ATP + DCDP <=> ADP + DCTP  (cytosol)
   Genes: WP_026872724.1 or WP_051248240.1

51. DCTP deaminase (DCTPD), EC 3.5.4.13
   DCTP + H+ + H2O => DUTP + Ammonium  (cytosol)
   Genes: WP_026870693.1

52. DUTP diphosphatase (DUTPDP), EC 3.6.1.23
   DUTP + H2O => DUMP + H+ + Diphosphate  (cytosol)
   Genes: WP_026870867.1

53. 5'-nucleotidase (dUMP) (NTD1), EC 3.1.3.89
   DUMP + H2O => Deoxyuridine + Phosphate  (cytosol)
   Genes: WP_026868625.1 or WP_026869423.1

54. Thymidylate synthase (TMDS), EC 2.1.1.45
   DUMP + 5,10-Methylenetetrahydrofolate => 7,8-Dihydrofolate + DTMP  (cytosol)
   Genes: WP_026873512.1

55. DTMP kinase (DTMPK), EC 2.7.4.9
   ATP + DTMP <=> ADP + DTDP  (cytosol)
   Genes: WP_026870557.1

56. Nucleoside-diphosphate kinase (ATP:dTDP) (NDPK4), EC 2.7.4.6
   ATP + DTDP <=> ADP + DTTP  (cytosol)
   Genes: WP_026872724.1 or WP_051248240.1

57. Nucleoside triphosphate pyrophosphorylase (dttp) (NTPP7), EC 3.6.1.19
   DTTP + H2O => DTMP + H+ + Diphosphate  (cytosol)
   Genes: WP_026870604.1

58. 5'-nucleotidase (dTMP) (NTD5), EC 3.1.3.89
   DTMP + H2O => Phosphate + Thymidine  (cytosol)
   Genes: WP_026868625.1 or WP_026869423.1

59. Thymidine kinase (ATP:thymidine) (TMDK1), EC 2.7.1.21
   ATP + Thymidine => ADP + DTMP + H+  (cytosol)

60. Uridylate kinase (dUMP) (URIDK2r), EC 2.7.4.9
   ATP + DUMP <=> ADP + DUDP  (cytosol)
   Genes: WP_026873875.1

61. Nucleoside-diphosphate kinase (ATP:dUDP) (NDPK6), EC 2.7.4.6
   ATP + DUDP <=> ADP + DUTP  (cytosol)
   Genes: WP_026872724.1 or WP_051248240.1

62. Nucleoside triphosphate pyrophosphorylase (dctp) (NTPP3), EC 3.6.1.65
   DCTP + H2O => DCMP + H+ + Diphosphate  (cytosol)
   Genes: WP_026870604.1 or WP_026872658.1 or WP_081688561.1

63. 5'-nucleotidase (dCMP) (NTD3), EC 3.1.3.89
   DCMP + H2O => Deoxycytidine + Phosphate  (cytosol)
   Genes: WP_026868625.1

64. Deoxycytidine deaminase (DCYTD), EC 3.5.4.5
   Deoxycytidine + H+ + H2O => Deoxyuridine + Ammonium  (cytosol)
   Genes: WP_026871827.1

65. Nucleoside triphosphate pyrophosphorylase (ctp) (NTPP4), EC 3.6.1.8
   CTP + H2O => CMP + H+ + Diphosphate  (cytosol)
   Genes: WP_026870604.1 or WP_026872658.1 or WP_081688561.1

66. Diguanylate cyclase (DGUNC)
   2 GTP => 2 Diphosphate + Cyclic diguanosine monophosphate  (cytosol)
   Genes: WP_026869600.1 or WP_026869864.1 or WP_026870097.1 or WP_026871131.1 or WP_026872363.1 or WP_026873008.1 or WP_034850352.1 or WP_034850379.1 or WP_034850838.1 or WP_051248666.1 or WP_081689002.1

67. GTP amine hydrolysis (spontaneous) (GTPHs)
   GTP + H+ + H2O => Ammonium + XTP  (cytosol)
   Genes: none (spontaneous)

68. Nucleoside triphosphate pyrophosphorylase (xtp) (NTPP11), EC 3.6.1.66
   H2O + XTP => H+ + Diphosphate + Xanthosine 5'-phosphate  (cytosol)
   Genes: WP_026869231.1

69. Guanylate cyclase (GUACYC), EC 4.6.1.2
   GTP => 3',5'-Cyclic GMP + Diphosphate  (cytosol)
   Genes: WP_051248487.1

70. 3',5'-cyclic-nucleotide phosphodiesterase (PDE4), EC 3.1.4.35
   3',5'-Cyclic GMP + H2O => GMP + H+  (cytosol)
   Genes: WP_026869324.1 or WP_051247775.1

71. Linear diguanylate phosphodiesterase (LDGUNPD)
   H2O + 5-Phosphoguanylyl(3->5)guanosine => 2 GMP + H+  (cytosol)

72. Nucleoside-diphosphate kinase (ATP:GDP) (NDPK1), EC 2.7.4.6
   ATP + GDP <=> ADP + GTP  (cytosol)
   Genes: WP_026872724.1 or WP_051248240.1

73. Nucleoside-diphosphate kinase (ATP:UDP) (NDPK2), EC 2.7.4.6
   ATP + UDP <=> ADP + UTP  (cytosol)
   Genes: WP_026872724.1 or WP_051248240.1

74. Nucleoside triphosphate pyrophosphorylase (utp) (NTPP8), EC 3.6.1.8
   H2O + UTP => H+ + Diphosphate + UMP  (cytosol)
   Genes: WP_026870604.1

75. Nicotinate-nucleotide adenylyltransferase (NNATr), EC 2.7.7.18
   ATP + H+ + Nicotinate D-ribonucleotide <=> Deamino-NAD+ + Diphosphate  (cytosol)
   Genes: WP_051248427.1

76. 5'-nucleotidase (CMP) (NTD4), EC 3.1.3.91
   CMP + H2O => Cytidine + Phosphate  (cytosol)
   Genes: WP_026868625.1 or WP_026869041.1

77. Cytidine deaminase (CYTD), EC 3.5.4.5
   Cytidine + H+ + H2O => Ammonium + Uridine  (cytosol)
   Genes: WP_026871827.1

78. ATP:cytidine 5'-phosphotransferase (CYTDK1), EC 2.7.1.48
   ATP + Cytidine => ADP + CMP + H+  (cytosol)
   Genes: WP_026871273.1

79. Cytidine kinase (GTP) (CYTDK2), EC 2.7.1.48
   Cytidine + GTP => CMP + GDP + H+  (cytosol)
   Genes: WP_026871273.1

80. 5'-nucleotidase (AMP) (NTD7), EC 3.1.3.5
   AMP + H2O => Adenosine + Phosphate  (cytosol)
   Genes: WP_026868625.1

81. Adenosine deaminase (ADA), EC 3.5.4.4
   Adenosine + H+ + H2O => Inosine + Ammonium  (cytosol)
   Genes: WP_026871829.1

82. Inosine hydrolase (INSH), EC 3.2.2.8
   H2O + Inosine => Hypoxanthine + D-Ribose  (cytosol)
   Genes: WP_026873521.1

83. Adenosine kinase (ADNK1), EC 2.7.1.74
   Adenosine + ATP => ADP + AMP + H+  (cytosol)
   Genes: WP_026873337.1 or WP_026873836.1

84. Nucleoside-triphosphatase (ITP) (NTP10), EC 3.6.1.5
   H2O + ITP => H+ + IDP + Phosphate  (cytosol)
   Genes: WP_081689021.1

85. Nucleoside-triphosphatase (GTP) (NTP3), EC 3.6.5.6
   GTP + H2O => GDP + H+ + Phosphate  (cytosol)
   Genes: WP_081689021.1

86. Nucleoside triphosphate pyrophosphorylase (gtp) (NTPP2), EC 3.6.1.8
   GTP + H2O => GMP + H+ + Diphosphate  (cytosol)
   Genes: WP_026870604.1 or WP_026872658.1

87. Nucleoside triphosphate pyrophosphorylase (atp) (NTPP6), EC 3.6.1.8
   ATP + H2O => AMP + H+ + Diphosphate  (cytosol)
   Genes: WP_026870604.1

88. Ribonucleoside-diphosphate reductase (ADP) (RNDR1), EC 1.17.4.1
   ADP + Reduced thioredoxin => DADP + H2O + Oxidized thioredoxin  (cytosol)
   Genes: WP_026868468.1 or WP_026869154.1 or WP_026869405.1 or WP_026873604.1 or (WP_026870986.1 and WP_081688847.1)

89. Deoxyadenylate kinase (DADK), EC 2.7.4.3
   ATP + DAMP <=> ADP + DADP  (cytosol)
   Genes: WP_026873836.1

90. Nucleoside-diphosphate kinase (ATP:dADP) (NDPK8), EC 2.7.4.6
   ATP + DADP <=> ADP + DATP  (cytosol)
   Genes: WP_026872724.1 or WP_051248240.1

91. Nucleoside triphosphate pyrophosphorylase (datp) (NTPP5), EC 3.6.1.19
   DATP + H2O => DAMP + H+ + Diphosphate  (cytosol)
   Genes: WP_026870604.1 or WP_026872789.1

92. 5'-nucleotidase (dAMP) (NTD6), EC 3.1.3.89
   DAMP + H2O => Deoxyadenosine + Phosphate  (cytosol)
   Genes: WP_026868625.1

93. Deoxyadenosine deaminase (DADA), EC 3.5.4.4
   Deoxyadenosine + H+ + H2O => Deoxyinosine + Ammonium  (cytosol)
   Genes: WP_026871829.1

94. Ribonucleoside-diphosphate reductase (GDP) (RNDR2), EC 1.17.4.1
   GDP + Reduced thioredoxin => DGDP + H2O + Oxidized thioredoxin  (cytosol)
   Genes: WP_026868468.1 or WP_026869154.1 or WP_026869405.1 or WP_026873604.1 or (WP_026870986.1 and WP_081688847.1)

95. Deoxyguanylate kinase (dGMP:ATP) (DGK1), EC 2.7.4.8
   ATP + DGMP <=> ADP + DGDP  (cytosol)
   Genes: WP_026872732.1

96. Nucleoside-diphosphate kinase (ATP:dGDP) (NDPK5), EC 2.7.4.6
   ATP + DGDP <=> ADP + DGTP  (cytosol)
   Genes: WP_026872724.1 or WP_051248240.1

97. Nucleoside triphosphate pyrophosphorylase (dgtp) (NTPP1), EC 3.6.1.19
   DGTP + H2O => DGMP + H+ + Diphosphate  (cytosol)
   Genes: WP_026870604.1 or WP_026872658.1

98. 5'-nucleotidase (dGMP) (NTD8), EC 3.1.3.89
   DGMP + H2O => Deoxyguanosine + Phosphate  (cytosol)
   Genes: WP_026868625.1

99. Nucleoside triphosphate tripolyhydrolase (NTPTP1), EC 3.1.5.1
   DGTP + H2O => Deoxyguanosine + Inorganic triphosphate  (cytosol)
   Genes: WP_026868872.1

100. Ribonucleoside-diphosphate reductase (UDP) (RNDR4), EC 1.17.4.1
   Reduced thioredoxin + UDP => DUDP + H2O + Oxidized thioredoxin  (cytosol)
   Genes: WP_026868468.1 or WP_026869154.1 or WP_026869405.1 or WP_026873604.1 or (WP_026870986.1 and WP_081688847.1)

101. Ribonucleoside-triphosphate reductase (ATP) (flavodoxin) (RNTR1c)
   ATP + Flavodoxin (reduced) - obsolete => DATP + H2O + Flavodoxin (oxidized) - obsolete  (cytosol)

Genes: WP_026868625.1, WP_026871829.1, WP_026873327.1, WP_026873588.1, WP_026873836.1, WP_026869518.1, WP_026870005.1, WP_026871327.1, WP_026872538.1, WP_051248487.1, WP_051249145.1, WP_026873337.1, WP_026870216.1, WP_026871261.1, WP_026872174.1, WP_034850388.1, WP_081688561.1, WP_026873996.1, WP_051249286.1, WP_026868452.1, WP_026868752.1, WP_081688628.1, WP_026869292.1, WP_026869414.1, WP_034853785.1, WP_026871827.1, WP_026871273.1, WP_026871947.1, WP_026873875.1, WP_026870693.1, WP_026872732.1, WP_026869600.1, WP_026869864.1, WP_026870097.1, WP_026871131.1, WP_026872363.1, WP_026873008.1, WP_034850352.1, WP_034850379.1, WP_034850838.1, WP_051248666.1, WP_081689002.1, WP_026870557.1, WP_026871828.1, WP_026870867.1, WP_026870258.1, WP_026870819.1, WP_026869175.1, WP_026869242.1, WP_026870666.1, WP_026870668.1, WP_026870732.1, WP_026870828.1, WP_026870829.1, WP_026869243.1, WP_026869372.1, WP_026872120.1, WP_026873521.1, WP_026872724.1, WP_051248240.1, WP_051248427.1, WP_026869423.1, WP_026869041.1, WP_081689021.1, WP_026870604.1, WP_026872658.1, WP_026869231.1, WP_026872789.1, WP_026868872.1, WP_026869324.1, WP_051247775.1, WP_081689121.1, WP_026872354.1, WP_051248286.1, WP_026868468.1, WP_026869154.1, WP_026869405.1, WP_026873604.1, WP_026870986.1, WP_081688847.1, WP_026873512.1, WP_026873431.1, WP_026872858.1